AGORA 1.03 Hafnia alvei BIDMC 31: Pyrimidine catabolism
Organism: Hafnia alvei BIDMC 31
17 reactions and 16 genes.

reaction | equation | compartment | EC | gene rule | PMID
Cytosine Deaminase | cytosine + Water + proton => Ammonium + uracil | cytosol | 3.5.4.1 | g.209992.CDS.2660 or g.209992.CDS.985 or g.209992.CDS.3838 | -
Pyrimidine-Nucleoside Phosphorylase (Uracil) | hydrogenphosphate + Uridine <=> alpha-D-Ribose 1-phosphate + uracil | cytosol | 2.4.2.2, 2.4.2.3 | g.209992.CDS.4619 | -
dCTP aminohydrolase (dUMP-forming) | dCTP + 2 Water => dUMP + Ammonium + Diphosphate | cytosol | - | g.209992.CDS.2075 | -
5-Nucleotidase (dUMP) | dUMP + Water => Deoxyuridine + hydrogenphosphate | cytosol | 3.1.3.5, 3.1.3.89 | (g.209992.CDS.148 or g.209992.CDS.4529) or g.209992.CDS.3923 | -
Dihydropyrimidinase (5, 6-Dihydrouracil) | 5,6-dihydrouracil + Water => N-carbamoyl-beta-alaninate + proton | cytosol | 3.5.2.2 | g.209992.CDS.1978 | -
B-Ureidopropionase | N-carbamoyl-beta-alaninate + Water + 2 proton => beta-alanine + carbon dioxide + Ammonium | cytosol | 3.5.1.6 | g.209992.CDS.1615 or g.209992.CDS.342 or g.209992.CDS.1205 | -
Dihydropyrimidinase (Dihydrothymine) | 5,6-dihydrothymine + Water => 3-Ureidoisobutyrate + proton | cytosol | 3.5.2.2 | g.209992.CDS.1978 | -
Beta-Ureidopropionase (D-3-Amino-Isobutanoate Forming) | 3-Ureidoisobutyrate + Water + 2 proton => D-3-Amino-isobutanoate + carbon dioxide + Ammonium | cytosol | - | g.209992.CDS.1615 or g.209992.CDS.1205 or g.209992.CDS.342 | -
DUTP Diphosphatase | dUTP + Water => dUMP + proton + Diphosphate | cytosol | 3.6.1.-, 3.6.1.23, 3.6.1.9 | g.209992.CDS.4337 or g.209992.CDS.3403 | -
5-Methylcytosine aminohydrolase | 5-Methylcytosine + Water + proton => Ammonium + Thymine | cytosol | - | g.209992.CDS.2660 or g.209992.CDS.985 or g.209992.CDS.3838 | -
Thymidine Phosphorylase | hydrogenphosphate + Thymidine <=> 2-Deoxy-D-ribose 1-phosphate + Thymine | cytosol | 2.4.2.2, 2.4.2.4 | g.209992.CDS.363 | -
5-Nucleotidase (UMP) | Water + UMP => hydrogenphosphate + Uridine | cytosol | 3.1.3.5 | g.209992.CDS.4529 or g.209992.CDS.148 | -
5-Nucleotidase (dCMP) | dCMP + Water => Deoxycytidine + hydrogenphosphate | cytosol | 3.1.3.5, 3.1.3.89 | g.209992.CDS.148 or g.209992.CDS.4529 | -
Deoxycytidine Deaminase | Deoxycytidine + Water + proton => Deoxyuridine + Ammonium | cytosol | 3.5.4.5 | g.209992.CDS.2075 or g.209992.CDS.613 | -
5-Nucleotidase (CMP) | CMP + Water => Cytidine + hydrogenphosphate | cytosol | 3.1.3.5, 3.1.3.91 | g.209992.CDS.4529 or g.209992.CDS.148 | -
Cytidine Deaminase | Cytidine + Water + proton => Ammonium + Uridine | cytosol | 3.5.4.5 | g.209992.CDS.2075 or g.209992.CDS.613 | -
5-Nucleotidase (dTMP) | dTMP + Water => hydrogenphosphate + Thymidine | cytosol | 3.1.3.35, 3.1.3.5, 3.1.3.89 | g.209992.CDS.148 or g.209992.CDS.4529 | -